AGORA2 Streptococcus agalactiae MRI Z1 022: Pyrimidine synthesis
Organism: Streptococcus agalactiae MRI Z1 022
22 reactions and 21 genes.

1. Carbamoyl-Phosphate Synthase (Glutamine-Hydrolysing), EC 6.3.5.5
   2 ATP + L-glutamine + H2O + Bicarbonate -> 2 ADP + Carbamoyl phosphate + L-glutamate + 2 H+ + phosphate  (cytosol)
   Genes: 1154864.3.533_4.peg or 1154864.3.534_1.peg or 1154864.3.791_1.peg or 1154864.3.792_4.peg

2. aspartate carbamoyltransferase, EC 2.1.3.2
   L-aspartate + Carbamoyl phosphate -> N-Carbamoyl-L-aspartate + H+ + phosphate  (cytosol)
   Genes: 1154864.3.532_5.peg

3. Dihydroorotase, EC 3.5.2.3
   (S)-dihydroorotate + H2O <-> N-Carbamoyl-L-aspartate + H+  (cytosol)
   Genes: 1154864.3.1036_6.peg or 1154864.3.531_6.peg or 1154864.3.553_6.peg

4. CTP Synthase (Glutamine), EC 6.3.4.2
   ATP + L-glutamine + H2O + UTP -> ADP + CTP + L-glutamate + 2 H+ + phosphate  (cytosol)
   Genes: 1154864.3.231_19.peg

5. Fumarate dependent DHORD, EC 1.3.98.1
   (S)-dihydroorotate + Fumarate -> Orotate + Succinate  (cytosol)
   Genes: 1154864.3.2033_9.peg

6. Orotidine-5-phosphate pyrophosphate phosphoribosyltransferase, EC 2.4.2.10
   Orotate + 5-Phospho-alpha-D-ribose 1-diphosphate -> Orotidine 5-phosphate + Diphosphate  (cytosol)
   Genes: 1154864.3.530_13.peg

7. Orotidine-5-Phosphate Decarboxylase, EC 4.1.1.23
   H+ + Orotidine 5-phosphate -> CO2 + UMP  (cytosol)
   Genes: 1154864.3.529_14.peg

8. Uridine Kinase (ATP:Uridine), EC 2.7.1.213, 2.7.1.48
   ATP + Uridine -> ADP + H+ + UMP  (cytosol)
   Genes: SAG0140_RS120720 or udk [WP_001227823.1]

9. cytidine kinase (dCTP:Cytidine), EC 2.7.1.48
   Cytidine + dCTP -> CMP + dCDP + H+  (cytosol)
   Genes: SAG0140_RS120720

10. cytidine kinase (dUTP:Cytidine), EC 2.7.1.48
   Cytidine + dUTP -> CMP + dUDP + H+  (cytosol)
   Genes: SAG0140_RS120720

11. cytidine kinase (dATP:Cytidine), EC 2.7.1.48
   Cytidine + dATP -> CMP + dADP + H+  (cytosol)
   Genes: SAG0140_RS120720

12. cytidine kinase (dGTP:Cytidine), EC 2.7.1.48
   Cytidine + dGTP -> CMP + dGDP + H+  (cytosol)
   Genes: SAG0140_RS120720

13. cytidine kinase (dTTP:Cytidine), EC 2.7.1.48
   Cytidine + dTTP -> CMP + dTDP + H+  (cytosol)
   Genes: SAG0140_RS120720

14. uridine kinase (GTP:Uridine), EC 2.7.1.48
   GTP + Uridine -> GDP + H+ + UMP  (cytosol)
   Genes: SAG0140_RS120720 or udk [WP_001227823.1]

15. uridine kinase (ITP:Uridine), EC 2.7.1.48
   ITP(3-) + Uridine -> H+ + IDP(3-) + UMP  (cytosol)
   Genes: SAG0140_RS120720 or udk [WP_001227823.1]

16. uridine kinase (UTP:Uridine), EC 2.7.1.48
   Uridine + UTP -> H+ + UDP + UMP  (cytosol)
   Genes: SAG0140_RS120720

17. uridine kinase (dCTP:Uridine), EC 2.7.1.48
   dCTP + Uridine -> dCDP + H+ + UMP  (cytosol)
   Genes: SAG0140_RS120720

18. uridine kinase (dUTP:Uridine), EC 2.7.1.48
   dUTP + Uridine -> dUDP + H+ + UMP  (cytosol)
   Genes: SAG0140_RS120720

19. uridine kinase (dATP:Uridine), EC 2.7.1.48
   dATP + Uridine -> dADP + H+ + UMP  (cytosol)
   Genes: SAG0140_RS120720

20. uridine kinase (dGTP:Uridine), EC 2.7.1.48
   dGTP + Uridine -> dGDP + H+ + UMP  (cytosol)
   Genes: SAG0140_RS120720

21. uridine kinase (dTTP:Uridine), EC 2.7.1.48
   dTTP + Uridine -> dTDP + H+ + UMP  (cytosol)
   Genes: SAG0140_RS120720

22. yUMP synthetase, EC 4.2.1.70
   alpha-D-Ribose 5-phosphate + uracil <-> H2O + Pseudouridine 5-phosphate  (cytosol)
   Genes: (SAG0140_RS121925 and SAG0140_RS121185) or (SAG0140_RS119255 and unknown genes and (WP_001222207.1 or SAG0140_RS118505) and (SAG0140_RS120835 or SAG0140_RS114525))

Genes: 1154864.3.532_5.peg, 1154864.3.533_4.peg, 1154864.3.534_1.peg, 1154864.3.791_1.peg, 1154864.3.792_4.peg, 1154864.3.231_19.peg, 1154864.3.2033_9.peg, 1154864.3.1036_6.peg, 1154864.3.531_6.peg, 1154864.3.553_6.peg, 1154864.3.529_14.peg, 1154864.3.530_13.peg, SAG0140_RS120720, udk, SAG0140_RS121925, SAG0140_RS121185, SAG0140_RS119255, WP_001222207.1, SAG0140_RS118505, SAG0140_RS120835, SAG0140_RS114525